One subsystem of 1150773.3 (emmamglass/PATHGENN), a genome-scale metabolic model of Streptococcus pyogenes JRS4: 75 reactions and 70 genes.
The model file names no subsystems; reactions are grouped by the subsystem or pathway that their identifiers have in BiGG, VMH, KEGG or MetaCyc, so a group may be only a fragment of its pathway.
Identifiers like spy:SPy_0927 are KEGG genes, often of other species, which seem to stand in for this genome's matching genes.

reaction | equation | compartment | EC | gene rule | PMID
Diphosphate 5-Phospho-Alpha-D-Ribosyltransferase | Guanine + PRPP => PPi + H+ + GMP | cytosol | 2.4.2.22, 2.4.2.7, 2.4.2.8 | spy:SPy_0927 or spy:SPy_1136 or syf:Synpcc7942_2454 or pchi:PC41400_10305 or spz:M5005_Spy0012 | -
Inosine-5'-Phosphate:Nadp+ Oxidoreductase (Aminating) | NADPH + GMP + 2 H+ => NADP + IMP + NH3 | cytosol | 1.6.6.8, 1.7.1.7 | stz:SPYALAB49_000854 | -
5'-AMP nucleotidase | H2O + IMP <=> Inosine + Phosphate | cytosol | 3.1.3.5, 3.1.3.99 | paee:R70331_06225 or spa:M6_Spy0695 or bcir:C2I06_22655 or bih:BIP78_1623 | -
IMP dehydrogenase | H2O + NAD + IMP <=> NADH + H+ + XMP | cytosol | 1.1.1.205 | spy:SPy_2206 or hwa:HQ_2382A or bmo:I871_B02 | -
Xanthosine 5'-Phosphate Phosphohydrolase | H2O + XMP => Xanthosine + Phosphate | cytosol | 3.1.3.5 | paee:R70331_06225 or spa:M6_Spy0695 or bcir:C2I06_22655 or bih:BIP78_1623 | -
Gmp Synthetase | ATP + NH3 + XMP => PPi + AMP + 3 H+ + GMP | cytosol | 6.3.4.1, 6.3.5.2 | spa:M6_Spy0908 | -
5'-AMP nucleotidase | H2O + GMP <=> Guanosine + Phosphate | cytosol | 3.1.3.5 | paee:R70331_06225 or spa:M6_Spy0695 or bcir:C2I06_22655 or bih:BIP78_1623 | -
Guanylate Kinase | ATP + H+ + GMP <=> ADP + GDP | cytosol | 2.7.4.8 | spm:spyM18_1642 | -
GMP synthase | H2O + ATP + L-Glutamine + XMP => PPi + AMP + L-Glutamate + 3 H+ + GMP | cytosol | 6.3.5.2 | spa:M6_Spy0908 | -
ADENYLOSUCCINATE-SYNTHASE-RXN | GTP + L-Aspartate + IMP => Adenylosuccinate + Phosphate + GDP + 2 H+ | cytosol | 6.3.4.4 | spm:spyM18_0156 | -
6-N-(1,2-dicarboxyethyl)AMP AMP-lyase | Adenylosuccinate <=> AMP + Fumarate | cytosol | 4.3.2.2 | spa:M6_Spy0082 | -
6-N-(1,2-Dicarboxyethyl)Amp Amp-Lyase | SAICAR <=> Fumarate + AICAR | cytosol | 4.3.2.2 | spa:M6_Spy0082 | -
10-Formyltetrahydrofolate:5'-phosphoribosyl-5-amino-4- | 10-Formyltetrahydrofolate + AICAR <=> FAICAR + Tetrahydrofolate | cytosol | 2.1.2.3 | spa:M6_Spy0076 | -
Phosphoribosylglycinamide Formyltransferase | 10-Formyltetrahydrofolate + GAR <=> H+ + Tetrahydrofolate + N-Formyl-GAR | cytosol | 2.1.2.2 | spm:spyM18_0029 | -
Phosphoribosylformylglycinamidine Synthase | H2O + ATP + L-Glutamine + N-Formyl-GAR => ADP + Phosphate + L-Glutamate + H+ + 5'-Phosphoribosylformylglycinamidine | cytosol | 6.3.5.3 | spa:M6_Spy0072 | -
Phosphoribosylformylglycinamidine Cyclo-Ligase | 5'-Phosphoribosylformylglycinamidine + ATP <=> ADP + Phosphate + H+ + AIR | cytosol | 6.3.3.1 | spa:M6_Spy0074 | -
5-Amino-1-(5-Phospho-D-Ribosyl)Imidazole:Carbon-Dioxide Ligase (Adp-Forming) | AIR + ATP + H2CO3 => 5-phosphoribosyl-5-carboxyaminoimidazole + ADP + Phosphate + 2 H+ | cytosol | 6.3.4.18 | spf:SpyM50031 | -
IMP 1,2-hydrolase (decyclizing) | FAICAR => H2O + IMP | cytosol | 2.1.2.3, 3.5.4.10 | spa:M6_Spy0076 | -
1-(5'-Phosphoribosyl)-5-Amino-4-Imidazolecarboxamide:Pyrophosphate Phosphoribosyltransferase | 5-Amino-4-imidazolecarboxyamide + PRPP => AICAR + PPi + H+ | cytosol | 2.4.2.7 | spy:SPy_0927 or syf:Synpcc7942_2454 | -
Sulfate Adenylyltransferase | APS + PPi => Sulfate + ATP | cytosol | 2.7.7.4 | bvl:BF3285c1_0489 or gur:Gura_3828 or rpe:RPE_1761 or gao:A2G06_08380 or fer:FNB15_04195 | -
Adenylylsulfate Kinase | ATP + APS <=> 3-phosphoadenylylsulfate + ADP + H+ | cytosol | 2.7.1.25 | bvl:BF3285c1_0489 or gur:Gura_3828 or rpe:RPE_1761 or fer:FNB15_04195 | -
Adenylate Cyclase, Nucleus | ATP => cAMP + PPi + H+ | cytosol | 4.6.1.1 | dfl:DFE_0830 or lfs:HFV01_24045 or bof:FQV39_14950 or len:LEP3755_10520 or lfs:HFV01_26090 or lil:LA_4008 or ter:Tery_3412 or aba:Acid345_2395 | -
Guanylate Cyclase, Nucleus | GTP => cGMP + PPi + H+ | cytosol | 4.6.1.1, 4.6.1.2 | dfl:DFE_0830 or lfs:HFV01_24045 or bof:FQV39_14950 or len:LEP3755_10520 or lfs:HFV01_26090 or lil:LA_4008 or ter:Tery_3412 or aba:Acid345_2395 | -
2'-Deoxyguanosine 5'-diphosphate:oxidized-thioredoxin | GDP + trdrd <=> dGDP + H2O + trdox | cytosol | 1.17.4.1 | spa:M6_Spy0374 or spm:spyM18_1389 or abi:Aboo_1160 or jpo:G7058_09485 or spg:SpyM3_0301 or spa:M6_Spy1097 | -
dATP:pyruvate O2-phosphotransferase | Phosphoenolpyruvate + H+ + dGDP <=> dGTP + Pyruvate | cytosol | 2.7.1.40 | spa:M6_Spy0975 | -
GTP:pyruvate 2-O-phosphotransferase | Phosphoenolpyruvate + GDP + H+ <=> Pyruvate + GTP | cytosol | 2.7.1.40 | spa:M6_Spy0975 | -
dATP:pyruvate 2-O-phosphotransferase | Phosphoenolpyruvate + H+ + dADP <=> dATP + Pyruvate | cytosol | 2.7.1.40 | spa:M6_Spy0975 | -
Dadp Phosphotransferase | ATP + dADP <=> ADP + dATP | cytosol | 2.7.4.6 | spj:MGAS2096_Spy0848 or spm:spyM18_0924 | -
2'-Deoxyadenosine 5'-Triphosphate:Oxydized-Thioredoxin 2'-Oxidoreductase | ATP + trdrd <=> H2O + dATP + trdox | cytosol | 1.17.4.2 | cace:CACET_c36640 | -
2'-Deoxyadenosine 5'-diphosphate:oxidized-thioredoxin | ADP + trdrd <=> dADP + H2O + trdox | cytosol | 1.17.4.1 | spa:M6_Spy0374 or spm:spyM18_1389 or abi:Aboo_1160 or jpo:G7058_09485 or spg:SpyM3_0301 or spa:M6_Spy1097 | -
Atp:Damp Phosphotransferase | ATP + H+ + dAMP <=> ADP + dADP | cytosol | 2.7.4.11, 2.7.4.3 | spa:M6_Spy0114 | -
2'-Deoxyguanosine 5'-Triphosphate:Oxydized-Thioredoxin 2'-Oxidoreductase | GTP + trdrd <=> H2O + dGTP + trdox | cytosol | 1.17.4.2 | cace:CACET_c36640 | -
2'-Deoxyguanosine 5'-triphosphate diphosphohydrolase | H2O + dGTP => PPi + 2 H+ + dGMP | cytosol | 3.6.1.-, 3.6.1.19 | spa:M6_Spy0330 or ntr:B0W44_04475 | -
2'-Deoxyguanosine 5'-monophosphate phosphohydrolase | dGMP + H2O => Deoxyguanosine + Phosphate | cytosol | 3.1.3.5 | paee:R70331_06225 or spa:M6_Spy0695 or bcir:C2I06_22655 or bih:BIP78_1623 | -
Dgmp Phosphotransferase | ATP + H+ + dGMP <=> ADP + dGDP | cytosol | 2.7.4.12, 2.7.4.8 | spm:spyM18_1642 | -
Dgdp Phosphotransferase | ATP + dGDP <=> ADP + dGTP | cytosol | 2.7.4.6 | spj:MGAS2096_Spy0848 or spm:spyM18_0924 | -
Xmp:Pyrophosphate Phosphoribosyltransferase | XAN + PRPP => XMP + PPi + H+ | cytosol | 2.4.2.22, 2.4.2.8 | spy:SPy_1136 or pchi:PC41400_10305 or spz:M5005_Spy0012 | -
Gtp Diphosphokinase | ATP + GTP <=> Guanosine 5'-triphosphate,3'-diphosphate + AMP + 2 H+ | cytosol | 2.7.6.5 | spa:M6_Spy1694 or spa:M6_Spy0696 or spy:SPy_1125 or lai:LAC30SC_07970 | -
Guanosine-5'-Triphosphate,3'-Diphosphate Pyrophosphatase | H2O + Guanosine 5'-triphosphate,3'-diphosphate => Phosphate + H+ + Guanosine 3',5'-bis(diphosphate) | cytosol | 3.6.1.11, 3.6.1.40 | tav:G4V39_10830 | -
Guanosine-3',5'-bis(diphosphate) 3'-pyrophosphohydrolase | Guanosine 3',5'-bis(diphosphate) + H2O => PPi + GDP | cytosol | 3.1.7.2 | spa:M6_Spy1694 | -
APS:ATP adenylyltransferase | ATP + APS => AppppA + Sulfate + H+ | cytosol | 2.7.7.53 | cef:CE0265 or erd:G7062_09790 | -
ADP:ATP adenylyltransferase | ATP + ADP => Phosphate + H+ + AppppA | cytosol | 2.7.7.53 | cef:CE0265 or erd:G7062_09790 | -
5'-Nucleotidase | H2O + AMP => Adenosine + Phosphate | cytosol | 3.1.3.5 | paee:R70331_06225 or spa:M6_Spy0695 or bcir:C2I06_22655 or bih:BIP78_1623 | -
Purine Nucleoside Phosphorylase | Phosphate + Adenosine <=> Adenine + Ribose 1-phosphate | cytosol | 2.4.2.1 | spm:spyM18_0953 or spa:M6_Spy0716 | -
ADENPRIBOSYLTRAN-RXN | PRPP + Adenine => PPi + AMP + H+ | cytosol | 2.4.2.7, 2.4.2.8 | spy:SPy_0927 or syf:Synpcc7942_2454 or spz:M5005_Spy0012 | -
Deoxyadenosine:orthophosphate ribosyltransferase | Adenine + deoxyribose-1-phosphate => Phosphate + Deoxyadenosine | cytosol | 2.4.2.1 | spm:spyM18_0953 or spa:M6_Spy0716 | -
ATP:deoxyadenosine 5'-phosphotransferase | ATP + Deoxyadenosine <=> ADP + H+ + dAMP | cytosol | 2.7.1.76 | ldb:Ldb2196 | -
2'-Deoxyadenosine 5'-monophosphate phosphohydrolase | dAMP + H2O => Deoxyadenosine + Phosphate | cytosol | 3.1.3.5 | paee:R70331_06225 or spa:M6_Spy0695 or bcir:C2I06_22655 or bih:BIP78_1623 | -
Inosine:Phosphate Alpha-D-Ribosyltransferase | HYXN + Ribose 1-phosphate => Phosphate + Inosine | cytosol | 2.4.2.1, 2.4.2.15 | spm:spyM18_0953 or spa:M6_Spy0716 | -
Xanthosine:Orthophosphate Ribosyltransferase | XAN + Ribose 1-phosphate => Phosphate + Xanthosine | cytosol | 2.4.2.-, 2.4.2.1 | spm:spyM18_0953 or spa:M6_Spy0716 | -
Purine Nucleoside Phosphorylase | Guanine + Ribose 1-phosphate => Phosphate + Guanosine | cytosol | 2.4.2.1, 2.4.2.15 | spm:spyM18_0953 or spa:M6_Spy0716 | -
Glutamine Ribosylpyrophosphate 5-Phosphate Amidotransferase | H2O + L-Glutamine + PRPP => PPi + L-Glutamate + H+ + 5-Phosphoribosylamine | cytosol | 2.4.2.14 | spg:SpyM3_0021 | -
Phosphoribosylglycinamide Synthetase | 5-Phosphoribosylamine + ATP + Glycine => GAR + ADP + Phosphate + H+ | cytosol | 6.3.4.13 | spa:M6_Spy0078 | -
XTP pyrophosphohydrolase | XTP + H2O => PPi + 2 H+ + XMP | cytosol | 3.6.1.-, 3.6.1.19, 3.6.1.66 | spa:M6_Spy0330 or ntr:B0W44_04475 | -
GTP diphosphohydrolase (diphosphate-forming) | H2O + GTP => PPi + 2 H+ + GMP | cytosol | 3.6.1.19, 3.6.1.8 | spa:M6_Spy0330 or ntr:B0W44_04475 | -
Deoxyguanosine:orthophosphate ribosyltransferase | Guanine + deoxyribose-1-phosphate => Phosphate + Deoxyguanosine | cytosol | 2.4.2.1, 2.4.2.4 | spm:spyM18_0953 or spa:M6_Spy0716 | -
Deoxyinosine:orthophosphate ribosyltransferase | HYXN + deoxyribose-1-phosphate => Deoxyinosine + Phosphate | cytosol | 2.4.2.1, 2.4.2.4 | spm:spyM18_0953 or spa:M6_Spy0716 | -
ATP:IDP phosphotransferase | IDP + ATP <=> ADP + ITP | cytosol | 2.7.4.6 | spj:MGAS2096_Spy0848 or spm:spyM18_0924 | -
Inosine 5'-triphosphate pyrophosphohydrolase | ITP + H2O => PPi + 2 H+ + IMP | cytosol | 3.6.1.-, 3.6.1.19, 3.6.1.8 | spa:M6_Spy0330 or ntr:B0W44_04475 | -
ATP:ADP phosphatransferase | => | several | - | spj:MGAS2096_Spy0848 or spm:spyM18_0924 | - Closed in the default model.
Gdp Phosphotransferase | ATP + GDP <=> ADP + GTP | cytosol | 2.7.4.6 | spj:MGAS2096_Spy0848 or spm:spyM18_0924 | -
Atp:Didp Phosphotransferase | dIDP + ATP <=> dITP + ADP | cytosol | 2.7.4.6 | spj:MGAS2096_Spy0848 or spm:spyM18_0924 | -
2'-Deoxyinosine-5'-triphosphate pyrophosphohydrolase | dITP + H2O => dIMP + PPi + 2 H+ | cytosol | 3.6.1.-, 3.6.1.19 | spa:M6_Spy0330 or ntr:B0W44_04475 | -
2',3'-Cyclic GMP 3'-nucleotidohydrolase | 2',3'-Cyclic GMP + H2O <=> Gp + H+ | cytosol | 3.1.4.16 | bcir:C2I06_22655 | -
3'-nucleotidase (GMP) | H2O + Gp => Phosphate + Guanosine | cytosol | 3.1.3.6 | bcir:C2I06_22655 | -
2',3'-Cyclic AMP 3'-nucleotidohydrolase | 2',3'-Cyclic AMP + H2O <=> 3'-AMP + H+ | cytosol | 3.1.4.16 | bcir:C2I06_22655 | -
3'-Adenosine monophosphate phosphohydrolase | H2O + 3'-AMP => Phosphate + Adenosine | cytosol | 3.1.3.6 | bcir:C2I06_22655 | -
Urate,Nadh:Oxygen Oxidoreductase (5-Hydroxyisourate Forming) | Urate + NADH + O2 + H+ => 5-Hydroxyisourate + H2O + NAD | cytosol | 1.14.13.113 | kgy:EHF36_08190 | -
3.6.4.9-RXN | H2O + ATP => ADP + Phosphate + H+ | cytosol | 3.6.1.15, 3.6.1.3, 3.6.1.5 | saf:SULAZ_1426 or salt:AO058_07370 or asan:AWM72_03570 or spa:M6_Spy1454 | -
Adenylokinase | ATP + AMP + H+ <=> 2 ADP | cytosol | 2.7.4.3 | spa:M6_Spy0114 | -
5-carboxyamino-1-(5-phospho-D-ribosyl)imidazole carboxymutase | 5'-Phosphoribosyl-4-carboxy-5-aminoimidazole => H+ + 5-phosphoribosyl-5-carboxyaminoimidazole | cytosol | 5.4.99.18 | spa:M6_Spy0079 | -
Phosphoribosylaminoimidazole-Succinocarboxamide Synthetase | ATP + L-Aspartate + 5'-Phosphoribosyl-4-carboxy-5-aminoimidazole => SAICAR + ADP + Phosphate + 2 H+ | cytosol | 6.3.2.6 | spa:M6_Spy0071 | -
Hypoxanthine Phosphoribosyltransferase | PRPP + HYXN => PPi + H+ + IMP | cytosol | 2.4.2.8 | spz:M5005_Spy0012 | -
Adp-Ribose Pyrophosphatase | H2O + ADPribose => AMP + 2 H+ + ribose-5-phosphate | cytosol | 3.6.1.-, 3.6.1.13, 3.6.1.21 | spa:M6_Spy0387 or sula:BFU36_10370 | -
ATP:carbamate phosphotransferase | ADP + 2 H+ + Carbamoylphosphate => ATP + CO2 + NH3 | cytosol | 2.7.2.2 | spm:spyM18_1558 | -

Subsystem: Purine metabolism